# Arginine biosynthesis - Rhodococcus sp. B7740
KEGG pathway rhb00220
Organism: Rhodococcus sp. B7740 (Prokaryotes > Bacteria > Actinomycetota > Rhodococcus)
Projected from a reference pathway through KEGG orthologs, so not all of it need apply to this organism.
Class: Metabolism > Amino acid metabolism

[Ornithine biosynthesis, glutamate => ornithine (module M00028, complete in this genome)]
1) L-Glutamate => N-Acetyl-L-glutamate. Acetyl-CoA + L-Glutamate <=> CoA + N-Acetyl-L-glutamate (R00259, EC 2.3.1.1). Catalysed by amino-acid N-acetyltransferase: NY08_1308; glutamate N-acetyltransferase / amino-acid N-acetyltransferase: NY08_829; amino-acid N-acetyltransferase: NY08_962; N-acetylglutamate synthase: NY08_4570.
2) N-Acetyl-L-glutamate => N-Acetyl-L-glutamate 5-phosphate. ATP + N-Acetyl-L-glutamate <=> ADP + N-Acetyl-L-glutamate 5-phosphate (R02649, EC 2.7.2.8). Catalysed by acetylglutamate kinase: NY08_830.
3) N-Acetyl-L-glutamate 5-phosphate => N-Acetyl-L-glutamate 5-semialdehyde. N-Acetyl-L-glutamate 5-semialdehyde + Orthophosphate + NADP+ <=> N-Acetyl-L-glutamate 5-phosphate + NADPH + H+ (R03443, EC 1.2.1.38). Catalysed by N-acetyl-gamma-glutamyl-phosphate reductase: NY08_828.
4) N-Acetyl-L-glutamate 5-semialdehyde => N-Acetylornithine. N-Acetylornithine + 2-Oxoglutarate <=> N-Acetyl-L-glutamate 5-semialdehyde + L-Glutamate (R02283, EC 2.6.1.11). Catalysed by acetylornithine/N-succinyldiaminopimelate aminotransferase: NY08_831.
5) N-Acetylornithine => L-Ornithine. N-Acetylornithine + H2O <=> Acetate + L-Ornithine (R00669, EC 3.5.1.16). Catalysed by acetylornithine deacetylase: NY08_2296. Alternatively: N-Acetylornithine + L-Glutamate <=> L-Ornithine + N-Acetyl-L-glutamate (R02282, EC 2.3.1.35). Catalysed by glutamate N-acetyltransferase / amino-acid N-acetyltransferase: NY08_829.

[Arginine biosynthesis, ornithine => arginine (module M00844, complete in this genome)]
1) Carbamoyl phosphate + L-Ornithine => L-Citrulline. Carbamoyl phosphate + L-Ornithine <=> Orthophosphate + L-Citrulline (R01398, EC 2.1.3.3). Catalysed by ornithine carbamoyltransferase: NY08_832.
2) L-Citrulline + L-Aspartate => N-(L-Arginino)succinate. ATP + L-Citrulline + L-Aspartate <=> AMP + Diphosphate + N-(L-Arginino)succinate (R01954, EC 6.3.4.5). Catalysed by argininosuccinate synthase: NY08_4614, NY08_834.
3) N-(L-Arginino)succinate => L-Arginine + Fumarate. N-(L-Arginino)succinate <=> Fumarate + L-Arginine (R01086, EC 4.3.2.1). Catalysed by argininosuccinate lyase: NY08_835.

[Ornithine-ammonia cycle (module M00978, partly present)]
1) Ammonia => L-Glutamine. ATP + L-Glutamate + Ammonia <=> ADP + Orthophosphate + L-Glutamine (R00253, EC 6.3.1.2). Catalysed by glutamine synthetase: NY08_624, NY08_630, NY08_2736, NY08_1893.
2) L-Glutamine => Carbamoyl phosphate. 2 ATP + L-Glutamine + HCO3- + H2O <=> 2 ADP + Orthophosphate + L-Glutamate + Carbamoyl phosphate (R00575, EC 6.3.5.5). Catalysed by carbamoyl-phosphate synthase large subunit: NY08_1131; carbamoyl-phosphate synthase small subunit: NY08_1132.
3) Carbamoyl phosphate => L-Citrulline. Reaction R01398 (NY08_832), as in step 1 of module M00844.
4) L-Citrulline => N-(L-Arginino)succinate. Reaction R01954 (NY08_4614, NY08_834), as in step 2 of module M00844.
5) N-(L-Arginino)succinate => L-Arginine. Reaction R01086 (NY08_835), as in step 3 of module M00844.
6) L-Arginine => CO2 + Ammonia. Reaction R13308. No gene is listed for this step.

[Further reactions]
N-Acetyl-L-citrulline => L-Citrulline. N-Acetyl-L-citrulline + H2O <=> Acetate + L-Citrulline (R09107, EC 3.5.1.16). Catalysed by acetylornithine deacetylase: NY08_2296.
L-Glutamate <=> Ammonia. L-Glutamate + NAD+ + H2O <=> 2-Oxoglutarate + Ammonia + NADH + H+ (R00243, EC 1.4.1.2). Catalysed by glutamate dehydrogenase: NY08_362.
L-Arginine <=> L-Citrulline. L-Arginine + H2O <=> L-Citrulline + Ammonia (R00552, EC 3.5.3.6). Catalysed by arginine deiminase: NY08_2362.
L-Glutamine => Ammonia. L-Glutamine + H2O <=> L-Glutamate + Ammonia (R00256, EC 3.5.1.2, 6.3.5.5). Catalysed by glutaminase: NY08_2036, NY08_1216; carbamoyl-phosphate synthase large subunit: NY08_1131; carbamoyl-phosphate synthase small subunit: NY08_1132; phosphoribosylformylglycinamidine synthase subunit PurQ / glutaminase: NY08_2654.
Urea <=> Urea-1-carboxylate. ATP + Urea + HCO3- <=> ADP + Orthophosphate + Urea-1-carboxylate (R00774, EC 6.3.4.6). Catalysed by urea/guanidine carboxylase: NY08_3512.
Urea-1-carboxylate => CO2. Urea-1-carboxylate + H2O <=> 2 CO2 + 2 Ammonia (R00005, EC 3.5.1.54). Catalysed by allophanate hydrolase: NY08_3513, NY08_901.
Urea => Ammonia + HCO3-. Urea + 2 H2O <=> HCO3- + 2 Ammonia (R13420, EC 3.5.1.5). Catalysed by urease subunit alpha: NY08_947; urease subunit gamma/beta: NY08_946.
2-Oxoglutarate => L-Glutamate. L-Alanine + 2-Oxoglutarate <=> Pyruvate + L-Glutamate (R00258, EC 2.6.1.2). Catalysed by alanine-synthesizing transaminase: NY08_3563, NY08_2879.

[Modules complete in this genome]
Ornithine biosynthesis, glutamate => ornithine (M00028)
Arginine biosynthesis, ornithine => arginine (M00844)
